A KEGG organism pathway
Organism: Fomitiporia mediterranea (Eukaryotes > Fungi > Basidiomycetes > Agaricomycetes) (part 2 of 9)
The steps and any description are KEGG's general ones. This genome's genes are matched to them by orthology.

[Reaction sequence 10]
1) Phosphoenolpyruvate + D-Erythrose 4-phosphate <=> 2-Dehydro-3-deoxy-D-arabino-heptonate 7-phosphate. Phosphoenolpyruvate + D-Erythrose 4-phosphate + H2O <=> 2-Dehydro-3-deoxy-D-arabino-heptonate 7-phosphate + Orthophosphate (R01826, EC 2.5.1.54). Catalysed by 3-deoxy-7-phosphoheptulonate synthase: FOMMEDRAFT_114613, FOMMEDRAFT_18620, FOMMEDRAFT_97576.
2) 2-Dehydro-3-deoxy-D-arabino-heptonate 7-phosphate <=> 3-Dehydroquinate. 2-Dehydro-3-deoxy-D-arabino-heptonate 7-phosphate <=> 3-Dehydroquinate + Orthophosphate (R03083, EC 4.2.3.4). Catalysed by pentafunctional AROM polypeptide: FOMMEDRAFT_130954.
3) 3-Dehydroquinate <=> 3-Dehydroshikimate. 3-Dehydroquinate <=> 3-Dehydroshikimate + H2O (R03084, EC 4.2.1.10). Catalysed by pentafunctional AROM polypeptide: FOMMEDRAFT_130954.
4) 3-Dehydroshikimate <=> Shikimate. Shikimate + NADP+ <=> 3-Dehydroshikimate + NADPH + H+ (R02413, EC 1.1.1.25). Catalysed by pentafunctional AROM polypeptide: FOMMEDRAFT_130954.
5) Shikimate <=> Shikimate 3-phosphate. ATP + Shikimate <=> ADP + Shikimate 3-phosphate (R02412, EC 2.7.1.71). Catalysed by pentafunctional AROM polypeptide: FOMMEDRAFT_130954.
6) Shikimate 3-phosphate <=> 5-O-(1-Carboxyvinyl)-3-phosphoshikimate. Phosphoenolpyruvate + Shikimate 3-phosphate <=> Orthophosphate + 5-O-(1-Carboxyvinyl)-3-phosphoshikimate (R03460, EC 2.5.1.19). Catalysed by pentafunctional AROM polypeptide: FOMMEDRAFT_130954.
7) 5-O-(1-Carboxyvinyl)-3-phosphoshikimate <=> Chorismate. 5-O-(1-Carboxyvinyl)-3-phosphoshikimate <=> Chorismate + Orthophosphate (R01714, EC 4.2.3.5). Catalysed by chorismate synthase: FOMMEDRAFT_122240.

[Reaction sequence 11 (genes listed for only part of it)]
1) 4-Hydroxybenzoate + all-trans-Polyprenyl diphosphate <=> 4-Hydroxy-3-polyprenylbenzoate. all-trans-Polyprenyl diphosphate + 4-Hydroxybenzoate <=> 4-Hydroxy-3-polyprenylbenzoate + Diphosphate (R05000, EC 2.5.1.39). Catalysed by 4-hydroxybenzoate polyprenyltransferase: FOMMEDRAFT_110375, FOMMEDRAFT_148597, FOMMEDRAFT_158055, FOMMEDRAFT_55907, FOMMEDRAFT_92669, FOMMEDRAFT_92946.
2) 4-Hydroxy-3-polyprenylbenzoate <=> 3,4-Dihydroxy-5-polyprenylbenzoate. 4-Hydroxy-3-polyprenylbenzoate + 2 Reduced [2Fe-2S] ferredoxin + Oxygen + 2 H+ <=> 3,4-Dihydroxy-5-polyprenylbenzoate + 2 Oxidized [2Fe-2S] ferredoxin + H2O (R08770, EC 1.14.15.45). Catalysed by 4-hydroxy-3-polyprenylbenzoate 5-hydroxylase / 2-methoxy-6-polyprenylphenol 4-hydroxylase: FOMMEDRAFT_16018.
3) 3,4-Dihydroxy-5-polyprenylbenzoate <=> 3-Methoxy-4-hydroxy-5-polyprenylbenzoate. 3,4-Dihydroxy-5-polyprenylbenzoate + S-Adenosyl-L-methionine <=> 3-Methoxy-4-hydroxy-5-polyprenylbenzoate + S-Adenosyl-L-homocysteine (R08771, EC 2.1.1.114). Catalysed by polyprenyldihydroxybenzoate methyltransferase / 3-demethylubiquinol 3-O-methyltransferase: FOMMEDRAFT_171172.
4) 3-Methoxy-4-hydroxy-5-polyprenylbenzoate <=> 2-Polyprenyl-6-methoxyphenol. 3-Methoxy-4-hydroxy-5-polyprenylbenzoate <=> 2-Polyprenyl-6-methoxyphenol + CO2 (R08772, EC 4.1.1.130). Catalysed by 4-hydroxy-3-methoxy-5-polyprenylbenzoate decarboxylase: FOMMEDRAFT_103174.
5) 2-Polyprenyl-6-methoxyphenol <=> 2-Methoxy-6-all-trans-polyprenyl-1,4-benzoquinol. 2-Polyprenyl-6-methoxyphenol + 2 Reduced [2Fe-2S] ferredoxin + Oxygen + 2 H+ <=> 2-Methoxy-6-all-trans-polyprenyl-1,4-benzoquinol + 2 Oxidized [2Fe-2S] ferredoxin + H2O (R13426, EC 1.14.15.46). Catalysed by 4-hydroxy-3-polyprenylbenzoate 5-hydroxylase / 2-methoxy-6-polyprenylphenol 4-hydroxylase: FOMMEDRAFT_16018.
6) 2-Methoxy-6-all-trans-polyprenyl-1,4-benzoquinol <=> 5-Methoxy-2-methyl-3-(all-trans-polyprenyl)benzene-1,4-diol. S-Adenosyl-L-methionine + 2-Methoxy-6-all-trans-polyprenyl-1,4-benzoquinol <=> S-Adenosyl-L-homocysteine + 5-Methoxy-2-methyl-3-(all-trans-polyprenyl)benzene-1,4-diol (R09737, EC 2.1.1.201). Catalysed by 2-methoxy-6-polyprenyl-1,4-benzoquinol methylase: FOMMEDRAFT_136699.
7) 5-Methoxy-2-methyl-3-(all-trans-polyprenyl)benzene-1,4-diol => 2-Polyprenyl-3-methyl-6-methoxy-1,4-benzoquinone. Reaction R13456. No gene is listed for this step.
8) 2-Polyprenyl-3-methyl-6-methoxy-1,4-benzoquinone <=> 2-Polyprenyl-3-methyl-5-hydroxy-6-methoxy-1,4-benzoquinone. 2-Polyprenyl-3-methyl-6-methoxy-1,4-benzoquinone + NADH + Oxygen <=> 2-Polyprenyl-3-methyl-5-hydroxy-6-methoxy-1,4-benzoquinone + NAD+ + H2O (R13408, EC 1.14.13.253). Catalysed by 3-demethoxyubiquinone 3-hydroxylase (NADH): FOMMEDRAFT_87899.
9) 2-Polyprenyl-3-methyl-5-hydroxy-6-methoxy-1,4-benzoquinone <=> Ubiquinone. 2-Polyprenyl-3-methyl-5-hydroxy-6-methoxy-1,4-benzoquinone + S-Adenosyl-L-methionine <=> Ubiquinone + S-Adenosyl-L-homocysteine (R08781, EC 2.1.1.64). Catalysed by polyprenyldihydroxybenzoate methyltransferase / 3-demethylubiquinol 3-O-methyltransferase: FOMMEDRAFT_171172.

[Reaction sequence 12]
1) Chorismate <=> Anthranilate. Chorismate + Ammonia <=> Anthranilate + Pyruvate + H2O (R00985, EC 4.1.3.27). Catalysed by anthranilate synthase / indole-3-glycerol phosphate synthase: FOMMEDRAFT_112473; anthranilate synthase component I: FOMMEDRAFT_132393; anthranilate synthase / indole-3-glycerol phosphate synthase / phosphoribosylanthranilate isomerase: FOMMEDRAFT_16521. Alternatively: Chorismate + L-Glutamine <=> Anthranilate + Pyruvate + L-Glutamate (R00986, EC 4.1.3.27). Catalysed by anthranilate synthase / indole-3-glycerol phosphate synthase: FOMMEDRAFT_112473; anthranilate synthase component I: FOMMEDRAFT_132393; anthranilate synthase / indole-3-glycerol phosphate synthase / phosphoribosylanthranilate isomerase: FOMMEDRAFT_16521.
2) Anthranilate <=> N-(5-Phospho-D-ribosyl)anthranilate. N-(5-Phospho-D-ribosyl)anthranilate + Diphosphate <=> Anthranilate + 5-Phospho-alpha-D-ribose 1-diphosphate (R01073, EC 2.4.2.18). Catalysed by anthranilate phosphoribosyltransferase: FOMMEDRAFT_171024.
3) N-(5-Phospho-D-ribosyl)anthranilate <=> 1-(2-Carboxyphenylamino)-1-deoxy-D-ribulose 5-phosphate (R03509, EC 5.3.1.24). Catalysed by anthranilate synthase / indole-3-glycerol phosphate synthase / phosphoribosylanthranilate isomerase: FOMMEDRAFT_16521.
4) 1-(2-Carboxyphenylamino)-1-deoxy-D-ribulose 5-phosphate <=> Indoleglycerol phosphate. 1-(2-Carboxyphenylamino)-1-deoxy-D-ribulose 5-phosphate <=> Indoleglycerol phosphate + CO2 + H2O (R03508, EC 4.1.1.48). Catalysed by anthranilate synthase / indole-3-glycerol phosphate synthase: FOMMEDRAFT_112473; anthranilate synthase / indole-3-glycerol phosphate synthase / phosphoribosylanthranilate isomerase: FOMMEDRAFT_16521.
5) Indoleglycerol phosphate <=> L-Tryptophan. L-Serine + Indoleglycerol phosphate <=> L-Tryptophan + D-Glyceraldehyde 3-phosphate + H2O (R02722, EC 4.2.1.20). Catalysed by tryptophan synthase: FOMMEDRAFT_103848.

[Reaction sequence 13]
1) Acetyl-CoA + Oxaloacetate <=> Citrate. Reaction R00351 (FOMMEDRAFT_117575, FOMMEDRAFT_76742, FOMMEDRAFT_124792), as in step 1 of reaction sequence 3.
2) Citrate <=> cis-Aconitate. Reaction R01325 (FOMMEDRAFT_119881, FOMMEDRAFT_131010), as in step 2 of reaction sequence 3.
3) cis-Aconitate <=> Isocitrate. Reaction R01900 (FOMMEDRAFT_119881, FOMMEDRAFT_131010), as in step 2 of reaction sequence 3.
4) Isocitrate <=> Glyoxylate. Isocitrate <=> Succinate + Glyoxylate (R00479, EC 4.1.3.1). Catalysed by isocitrate/methylisocitrate lyase: FOMMEDRAFT_148888, FOMMEDRAFT_82585.
5) Acetyl-CoA + Glyoxylate <=> (S)-Malate. (S)-Malate + CoA <=> Acetyl-CoA + H2O + Glyoxylate (R00472, EC 2.3.3.9). Catalysed by malate synthase: FOMMEDRAFT_20215.
6) (S)-Malate <=> Oxaloacetate. Reaction R00342 (FOMMEDRAFT_21290, FOMMEDRAFT_27236), as in step 10 of reaction sequence 3.

[Reaction sequence 14]
1) Propanoyl-CoA <=> Propenoyl-CoA. Propanoyl-CoA + Oxygen <=> Propenoyl-CoA + Hydrogen peroxide (R12356, EC 1.3.3.6). Catalysed by acyl-CoA oxidase: FOMMEDRAFT_120067, FOMMEDRAFT_19615.
2) Propenoyl-CoA <=> 3-Hydroxypropionyl-CoA. 3-Hydroxypropionyl-CoA <=> Propenoyl-CoA + H2O (R03045, EC 4.2.1.17, 4.2.1.-). Catalysed by enoyl-CoA hydratase: FOMMEDRAFT_20514; multifunctional beta-oxidation protein: FOMMEDRAFT_16976.
3) 3-Hydroxypropionyl-CoA <=> 3-Hydroxypropanoate. 3-Hydroxypropanoate + CoA <=> 3-Hydroxypropionyl-CoA + H2O (R03158, EC 3.1.2.4). Catalysed by 3-hydroxyisobutyryl-CoA hydrolase: FOMMEDRAFT_20975.
4) 3-Hydroxypropanoate <=> 3-Oxopropanoate. 3-Hydroxypropanoate + NAD+ <=> 3-Oxopropanoate + NADH + H+ (R01608, EC 1.1.1.59). Catalysed by 3-hydroxyisobutyrate/3-hydroxypropionate dehydrogenase: FOMMEDRAFT_107760, FOMMEDRAFT_118118, FOMMEDRAFT_17459.
5) 3-Oxopropanoate <=> Acetyl-CoA. 3-Oxopropanoate + CoA + NAD+ <=> Acetyl-CoA + CO2 + NADH + H+ (R00705, EC 1.2.1.18, 1.2.1.27). Catalysed by malonate-semialdehyde dehydrogenase (acetylating) / methylmalonate-semialdehyde dehydrogenase: FOMMEDRAFT_146141. Alternatively: 3-Oxopropanoate + CoA + NADP+ <=> Acetyl-CoA + CO2 + NADPH + H+ (R00706, EC 1.2.1.18). Catalysed by malonate-semialdehyde dehydrogenase (acetylating) / methylmalonate-semialdehyde dehydrogenase: FOMMEDRAFT_146141.

[Reaction sequence 15]
1) L-Aspartate <=> 4-Phospho-L-aspartate. ATP + L-Aspartate <=> ADP + 4-Phospho-L-aspartate (R00480, EC 2.7.2.4). Catalysed by aspartate kinase: FOMMEDRAFT_165962.
2) 4-Phospho-L-aspartate <=> L-Aspartate 4-semialdehyde. L-Aspartate 4-semialdehyde + Orthophosphate + NADP+ <=> 4-Phospho-L-aspartate + NADPH + H+ (R02291, EC 1.2.1.11). Catalysed by aspartate-semialdehyde dehydrogenase: FOMMEDRAFT_89545.
3) L-Aspartate 4-semialdehyde <=> L-Homoserine. L-Homoserine + NAD+ <=> L-Aspartate 4-semialdehyde + NADH + H+ (R01773, EC 1.1.1.3). Catalysed by homoserine dehydrogenase: FOMMEDRAFT_143345. Alternatively: L-Homoserine + NADP+ <=> L-Aspartate 4-semialdehyde + NADPH + H+ (R01775, EC 1.1.1.3). Catalysed by homoserine dehydrogenase: FOMMEDRAFT_143345.
4) L-Homoserine <=> O-Phospho-L-homoserine. ATP + L-Homoserine <=> ADP + O-Phospho-L-homoserine (R01771, EC 2.7.1.39). Catalysed by homoserine kinase: FOMMEDRAFT_19476.
5) O-Phospho-L-homoserine <=> L-Threonine. O-Phospho-L-homoserine + H2O <=> L-Threonine + Orthophosphate (R01466, EC 4.2.3.1). Catalysed by threonine synthase: FOMMEDRAFT_141203.

[Reaction sequence 16]
1) UDP <=> dUDP. Reaction R02018 (FOMMEDRAFT_128598, FOMMEDRAFT_126380), as in step 7 of reaction sequence 8.
2) dUDP <=> dUTP. Reaction R02331 (FOMMEDRAFT_139224), as in step 8 of reaction sequence 8.
3) dUTP <=> dUMP. dUTP + H2O <=> dUMP + Diphosphate (R02100, EC 3.6.1.23). Catalysed by dUTP diphosphatase: FOMMEDRAFT_55727.
4) dUMP <=> dTMP. dUMP + 5,10-Methylenetetrahydrofolate <=> Dihydrofolate + dTMP (R02101, EC 2.1.1.45). Catalysed by thymidylate synthase: FOMMEDRAFT_124123.
5) dTMP <=> dTDP. ATP + dTMP <=> ADP + dTDP (R02094, EC 2.7.4.9). Catalysed by dTMP kinase: FOMMEDRAFT_73589.
6) dTDP <=> dTTP. ATP + dTDP <=> ADP + dTTP (R02093, EC 2.7.4.6). Catalysed by nucleoside-diphosphate kinase: FOMMEDRAFT_139224.

[Reaction sequence 17]
1) IMP <=> Xanthosine 5'-phosphate. IMP + NAD+ + H2O <=> Xanthosine 5'-phosphate + NADH + H+ (R01130, EC 1.1.1.205). Catalysed by IMP dehydrogenase: FOMMEDRAFT_147489.
2) Xanthosine 5'-phosphate <=> GMP. ATP + Xanthosine 5'-phosphate + Ammonia <=> AMP + Diphosphate + GMP (R01230, EC 6.3.5.2). Catalysed by GMP synthase (glutamine-hydrolysing): FOMMEDRAFT_118203. Alternatively: ATP + Xanthosine 5'-phosphate + L-Glutamine + H2O <=> AMP + Diphosphate + GMP + L-Glutamate (R01231, EC 6.3.5.2). Catalysed by GMP synthase (glutamine-hydrolysing): FOMMEDRAFT_118203.
3) GMP <=> GDP. ATP + GMP <=> ADP + GDP (R00332, EC 2.7.4.8). Catalysed by guanylate kinase: FOMMEDRAFT_32201.
4) GDP <=> GTP. ATP + GDP <=> ADP + GTP (R00330, EC 2.7.4.6). Catalysed by nucleoside-diphosphate kinase: FOMMEDRAFT_139224.

[Reaction sequence 18]
1) UMP <=> UDP. ATP + UMP <=> ADP + UDP (R00158, EC 2.7.4.14). Catalysed by UMP-CMP kinase: FOMMEDRAFT_139031.
2) UDP <=> UTP. ATP + UDP <=> ADP + UTP (R00156, EC 2.7.4.6). Catalysed by nucleoside-diphosphate kinase: FOMMEDRAFT_139224.
3) UTP <=> CTP. ATP + UTP + Ammonia <=> ADP + Orthophosphate + CTP (R00571, EC 6.3.4.2). Catalysed by CTP synthase: FOMMEDRAFT_17793. Alternatively: ATP + UTP + L-Glutamine + H2O <=> ADP + Orthophosphate + CTP + L-Glutamate (R00573, EC 6.3.4.2). Catalysed by CTP synthase: FOMMEDRAFT_17793.
4) CTP <=> CDP. ATP + CDP <=> ADP + CTP (R00570, EC 2.7.4.6). Catalysed by nucleoside-diphosphate kinase: FOMMEDRAFT_139224.

[Reaction sequence 19]
1) Tetrahydrofolate <=> 5,10-Methylenetetrahydrofolate. 5,10-Methylenetetrahydrofolate + Glycine + H2O <=> Tetrahydrofolate + L-Serine (R00945, EC 2.1.2.1). Catalysed by glycine hydroxymethyltransferase: FOMMEDRAFT_152857.
2) 5,10-Methylenetetrahydrofolate <=> 5,10-Methenyltetrahydrofolate. 5,10-Methylenetetrahydrofolate + NADP+ <=> 5,10-Methenyltetrahydrofolate + NADPH (R01220, EC 1.5.1.5). Catalysed by methylenetetrahydrofolate dehydrogenase (NADP+) / methenyltetrahydrofolate cyclohydrolase / formyltetrahydrofolate synthetase: FOMMEDRAFT_127750. Alternatively: 5,10-Methylenetetrahydrofolate + NAD+ <=> 5,10-Methenyltetrahydrofolate + NADH (R01218, EC 1.5.1.15). Catalysed by methylenetetrahydrofolate dehydrogenase (NAD+): FOMMEDRAFT_88850.
3) 5,10-Methenyltetrahydrofolate <=> 10-Formyltetrahydrofolate. 5,10-Methenyltetrahydrofolate + H2O <=> 10-Formyltetrahydrofolate + H+ (R01655, EC 3.5.4.9). Catalysed by methylenetetrahydrofolate dehydrogenase (NADP+) / methenyltetrahydrofolate cyclohydrolase / formyltetrahydrofolate synthetase: FOMMEDRAFT_127750.
4) 10-Formyltetrahydrofolate <=> Tetrahydrofolate. Tetrahydrofolate + Formate + ATP <=> ADP + Orthophosphate + 10-Formyltetrahydrofolate (R00943, EC 6.3.4.3). Catalysed by methylenetetrahydrofolate dehydrogenase (NADP+) / methenyltetrahydrofolate cyclohydrolase / formyltetrahydrofolate synthetase: FOMMEDRAFT_127750.

[Reaction sequence 20]
1) beta-D-Glucose 6-phosphate <=> D-Glucono-1,5-lactone 6-phosphate. beta-D-Glucose 6-phosphate + NADP+ <=> D-Glucono-1,5-lactone 6-phosphate + NADPH + H+ (R02736, EC 1.1.1.363, 1.1.1.49). Catalysed by glucose-6-phosphate 1-dehydrogenase: FOMMEDRAFT_21613. Alternatively: beta-D-Glucose 6-phosphate + NAD+ <=> D-Glucono-1,5-lactone 6-phosphate + NADH + H+ (R10907, EC 1.1.1.363). Catalysed by glucose-6-phosphate 1-dehydrogenase: FOMMEDRAFT_21613.
2) D-Glucono-1,5-lactone 6-phosphate <=> 6-Phospho-D-gluconate. D-Glucono-1,5-lactone 6-phosphate + H2O <=> 6-Phospho-D-gluconate (R02035, EC 3.1.1.31). Catalysed by 6-phosphogluconolactonase: FOMMEDRAFT_106440.
3) 6-Phospho-D-gluconate <=> D-Ribulose 5-phosphate. 6-Phospho-D-gluconate + NADP+ <=> D-Ribulose 5-phosphate + CO2 + NADPH + H+ (R01528, EC 1.1.1.44). Catalysed by 6-phosphogluconate dehydrogenase: FOMMEDRAFT_83239. Alternatively: 6-Phospho-D-gluconate + NAD+ <=> D-Ribulose 5-phosphate + CO2 + NADH + H+ (R10221, EC 1.1.1.343). Catalysed by 6-phosphogluconate dehydrogenase: FOMMEDRAFT_83239.

[Reaction sequence 21]
1) Pantothenate <=> D-4'-Phosphopantothenate. ATP + Pantothenate <=> ADP + D-4'-Phosphopantothenate (R03018, EC 2.7.1.33). Catalysed by type II pantothenate kinase: FOMMEDRAFT_105920.
2) D-4'-Phosphopantothenate <=> (R)-4'-Phosphopantothenoyl-L-cysteine. ATP + D-4'-Phosphopantothenate + L-Cysteine <=> AMP + Diphosphate + (R)-4'-Phosphopantothenoyl-L-cysteine (R04230, EC 6.3.2.51). Catalysed by phosphopantothenate---cysteine ligase (ATP): FOMMEDRAFT_113269.
3) (R)-4'-Phosphopantothenoyl-L-cysteine <=> Pantetheine 4'-phosphate. (R)-4'-Phosphopantothenoyl-L-cysteine <=> Pantetheine 4'-phosphate + CO2 (R03269, EC 4.1.1.36). Catalysed by phosphopantothenoylcysteine decarboxylase: FOMMEDRAFT_95192.
4) Pantetheine 4'-phosphate <=> Dephospho-CoA. ATP + Pantetheine 4'-phosphate <=> Diphosphate + Dephospho-CoA (R03035, EC 2.7.7.3). Catalysed by pantetheine-phosphate adenylyltransferase: FOMMEDRAFT_166182.
5) Dephospho-CoA <=> CoA. ATP + Dephospho-CoA <=> ADP + CoA (R00130, EC 2.7.1.24). Catalysed by dephospho-CoA kinase: FOMMEDRAFT_104188.

[Reaction sequence 22]
1) Pimeloyl-[acyl-carrier protein] <=> 8-Amino-7-oxononanoate. Pimeloyl-[acyl-carrier protein] + L-Alanine <=> 8-Amino-7-oxononanoate + Acyl-carrier protein + CO2 (R10124, EC 2.3.1.47). Catalysed by 8-amino-7-oxononanoate synthase: FOMMEDRAFT_160216, FOMMEDRAFT_165585.
2) New starting compound: Pimeloyl-CoA <=> 8-Amino-7-oxononanoate. Pimeloyl-CoA + L-Alanine <=> 8-Amino-7-oxononanoate + CoA + CO2 (R03210, EC 2.3.1.47). Catalysed by 8-amino-7-oxononanoate synthase: FOMMEDRAFT_160216, FOMMEDRAFT_165585.
3) 8-Amino-7-oxononanoate <=> 7,8-Diaminononanoate. S-Adenosyl-L-methionine + 8-Amino-7-oxononanoate <=> S-Adenosyl-4-methylthio-2-oxobutanoate + 7,8-Diaminononanoate (R03231, EC 2.6.1.62). Catalysed by bifunctional dethiobiotin synthetase / spermidine---8-amino-7-oxononanoate transaminase: FOMMEDRAFT_102518.
4) 7,8-Diaminononanoate <=> Dethiobiotin. ATP + 7,8-Diaminononanoate + CO2 <=> ADP + Orthophosphate + Dethiobiotin (R03182, EC 6.3.3.3). Catalysed by bifunctional dethiobiotin synthetase / spermidine---8-amino-7-oxononanoate transaminase: FOMMEDRAFT_102518.
5) Dethiobiotin <=> Biotin. Dethiobiotin + Sulfur donor + 2 S-Adenosyl-L-methionine + 2 e- + 2 H+ <=> Biotin + 2 L-Methionine + 2 5'-Deoxyadenosine (R01078, EC 2.8.1.6). Catalysed by biotin synthase: FOMMEDRAFT_140299.

[Reaction sequence 23]
1) Palmitoyl-CoA <=> 3-Dehydrosphinganine. Palmitoyl-CoA + L-Serine <=> 3-Dehydrosphinganine + CoA + CO2 (R01281, EC 2.3.1.50). Catalysed by serine palmitoyltransferase: FOMMEDRAFT_123850.
2) 3-Dehydrosphinganine <=> Sphinganine. Sphinganine + NADP+ <=> 3-Dehydrosphinganine + NADPH + H+ (R02978, EC 1.1.1.102). Catalysed by 3-dehydrosphinganine reductase: FOMMEDRAFT_148610, FOMMEDRAFT_22853.
3) Sphinganine <=> Dihydroceramide. Acyl-CoA + Sphinganine <=> CoA + Dihydroceramide (R06517, EC 2.3.1.297). Catalysed by very-long-chain ceramide synthase: FOMMEDRAFT_125718, FOMMEDRAFT_21546, FOMMEDRAFT_90320.
4) Dihydroceramide <=> N-Acylsphingosine. Dihydroceramide + 2 Ferrocytochrome b5 + Oxygen + 2 H+ <=> N-Acylsphingosine + 2 Ferricytochrome b5 + 2 H2O (R06519, EC 1.14.19.17). Catalysed by sphingolipid 4-desaturase/C4-monooxygenase: FOMMEDRAFT_17835.
5) N-Acylsphingosine <=> Sphingosine. N-Acylsphingosine + H2O <=> Fatty acid + Sphingosine (R01494, EC 3.5.1.23). Catalysed by neutral ceramidase: FOMMEDRAFT_101718.

[Reaction sequence 24]
1) (Glc)3 (GlcNAc)2 (Man)9 (Asn)1 <=> (Glc)2 (GlcNAc)2 (Man)9 (Asn)1. H2O + G00009 <=> beta-D-Glucose + G00171 (R05979, EC 3.2.1.106). Catalysed by mannosyl-oligosaccharide glucosidase: FOMMEDRAFT_87056.
2) (Glc)2 (GlcNAc)2 (Man)9 (Asn)1 <=> (Glc)1 (GlcNAc)2 (Man)9 (Asn)1. H2O + G00171 <=> D-Glucose + G00010 (R05980, EC 3.2.1.207). Catalysed by mannosyl-oligosaccharide alpha-1,3-glucosidase: FOMMEDRAFT_101639, FOMMEDRAFT_16646.
3) (Glc)1 (GlcNAc)2 (Man)9 (Asn)1 <=> (GlcNAc)2 (Man)9 (Asn)1. H2O + G00010 <=> D-Glucose + G00011 (R05981, EC 3.2.1.207). Catalysed by mannosyl-oligosaccharide alpha-1,3-glucosidase: FOMMEDRAFT_101639, FOMMEDRAFT_16646.
4) (GlcNAc)2 (Man)9 (Asn)1 <=> (GlcNAc)2 (Man)8 (Asn)1. H2O + G00011 <=> D-Mannose + G10694 (R06722, EC 3.2.1.209). Catalysed by endoplasmic reticulum Man9GlcNAc2 1,2-alpha-mannosidase: FOMMEDRAFT_143158.
5) (GlcNAc)2 (Man)8 (Asn)1 <=> (GlcNAc)2 (Man)5 (Asn)1. G10694 + 3 H2O <=> G00012 + 3 D-Mannose (R12479, EC 3.2.1.113). Catalysed by mannosyl-oligosaccharide alpha-1,2-mannosidase: FOMMEDRAFT_136669, FOMMEDRAFT_149844.

[Reaction sequence 25]
1) L-Glutamate <=> 4-Aminobutanoate. L-Glutamate <=> 4-Aminobutanoate + CO2 (R00261, EC 4.1.1.15). Catalysed by glutamate decarboxylase: FOMMEDRAFT_109275, FOMMEDRAFT_20904.
2) 4-Aminobutanoate <=> Succinate semialdehyde. 4-Aminobutanoate + 2-Oxoglutarate <=> Succinate semialdehyde + L-Glutamate (R01648, EC 2.6.1.19). Catalysed by 4-aminobutyrate aminotransferase: FOMMEDRAFT_123033.
3) Succinate semialdehyde <=> Succinate. Succinate semialdehyde + NAD+ + H2O <=> Succinate + NADH + H+ (R00713, EC 1.2.1.16). Catalysed by succinate-semialdehyde dehydrogenase / glutarate-semialdehyde dehydrogenase: FOMMEDRAFT_147637. Alternatively: Succinate semialdehyde + NADP+ + H2O <=> Succinate + NADPH + H+ (R00714, EC 1.2.1.16, 1.2.1.79). Catalysed by succinate-semialdehyde dehydrogenase / glutarate-semialdehyde dehydrogenase: FOMMEDRAFT_147637.

[Reaction sequence 26]
1) L-Methionine <=> S-Adenosyl-L-methionine. Orthophosphate + Diphosphate + S-Adenosyl-L-methionine <=> ATP + L-Methionine + H2O (R00177, EC 2.5.1.6). Catalysed by S-adenosylmethionine synthetase: FOMMEDRAFT_17933, FOMMEDRAFT_31383.
2) S-Adenosyl-L-methionine <=> S-Adenosyl-L-homocysteine. S-Adenosyl-L-methionine + DNA cytosine <=> S-Adenosyl-L-homocysteine + 5-Methylcytosine in DNA (R04858, EC 2.1.1.37). Catalysed by DNA (cytosine-5)-methyltransferase 1: FOMMEDRAFT_157471, FOMMEDRAFT_168758, FOMMEDRAFT_171001.
3) S-Adenosyl-L-homocysteine <=> L-Homocysteine. S-Adenosyl-L-homocysteine + H2O <=> Adenosine + L-Homocysteine (R00192, EC 3.13.2.1). Catalysed by adenosylhomocysteinase: FOMMEDRAFT_118724.
4) L-Serine + L-Homocysteine <=> L-Cystathionine. L-Serine + L-Homocysteine <=> L-Cystathionine + H2O (R01290, EC 4.2.1.22). Catalysed by cystathionine beta-synthase: FOMMEDRAFT_137745.

[Reaction sequence 27]
1) Sulfate <=> Adenylyl sulfate. ATP + Sulfate <=> Diphosphate + Adenylyl sulfate (R00529, EC 2.7.7.4). Catalysed by sulfate adenylyltransferase: FOMMEDRAFT_146642.
2) Adenylyl sulfate <=> 3'-Phosphoadenylyl sulfate. ATP + Adenylyl sulfate <=> ADP + 3'-Phosphoadenylyl sulfate (R00509, EC 2.7.1.25). Catalysed by adenylylsulfate kinase: FOMMEDRAFT_84304.
3) 3'-Phosphoadenylyl sulfate <=> Sulfite. Thioredoxin + 3'-Phosphoadenylyl sulfate <=> Thioredoxin disulfide + Sulfite + Adenosine 3',5'-bisphosphate (R02021, EC 1.8.4.8). Catalysed by phosphoadenosine phosphosulfate reductase: FOMMEDRAFT_89637.
4) Sulfite <=> Hydrogen sulfide. Hydrogen sulfide + 3 NADP+ + 3 H2O <=> Sulfite + 3 NADPH + 3 H+ (R00858, EC 1.8.1.2). Catalysed by sulfite reductase (NADPH) flavoprotein alpha-component: FOMMEDRAFT_21435; sulfite reductase (NADPH) hemoprotein beta-component: FOMMEDRAFT_16156.

[Reaction sequence 28]
1) Glycine + Lipoylprotein <=> [Protein]-S8-aminomethyldihydrolipoyllysine + CO2 (R03425, EC 1.4.4.2). Catalysed by glycine cleavage system P protein (glycine dehydrogenase): FOMMEDRAFT_96005.
2) [Protein]-S8-aminomethyldihydrolipoyllysine + Tetrahydrofolate <=> Dihydrolipoylprotein + 5,10-Methylenetetrahydrofolate + Ammonia (R04125, EC 2.1.2.10). Catalysed by glycine cleavage system T protein (aminomethyltransferase): FOMMEDRAFT_92846.
3) Dihydrolipoylprotein <=> Lipoylprotein. Dihydrolipoylprotein + NAD+ <=> Lipoylprotein + NADH + H+ (R03815, EC 1.8.1.4). Catalysed by dihydrolipoyl dehydrogenase: FOMMEDRAFT_120573.
4) From the substrate of step 2: Glycine + Tetrahydrofolate <=> Ammonia + 5,10-Methylenetetrahydrofolate. Glycine + Tetrahydrofolate + NAD+ <=> 5,10-Methylenetetrahydrofolate + Ammonia + CO2 + NADH + H+ (R01221, EC 1.4.1.27). Catalysed by glycine cleavage system P protein (glycine dehydrogenase): FOMMEDRAFT_96005; dihydrolipoyl dehydrogenase: FOMMEDRAFT_120573; glycine cleavage system T protein (aminomethyltransferase): FOMMEDRAFT_92846; glycine cleavage system H protein: FOMMEDRAFT_19206.

[Reaction sequence 29]
1) D-Galactose <=> alpha-D-Galactose (R10619, EC 5.1.3.3). Catalysed by aldose 1-epimerase: FOMMEDRAFT_118154, FOMMEDRAFT_132622.
2) alpha-D-Galactose <=> alpha-D-Galactose 1-phosphate. ATP + alpha-D-Galactose <=> ADP + alpha-D-Galactose 1-phosphate (R01092, EC 2.7.1.6). Catalysed by galactokinase: FOMMEDRAFT_103118.
3) alpha-D-Galactose 1-phosphate + UDP-glucose <=> UDP-alpha-D-galactose + D-Glucose 1-phosphate. UDP-glucose + alpha-D-Galactose 1-phosphate <=> D-Glucose 1-phosphate + UDP-alpha-D-galactose (R00955, EC 2.7.7.12). Catalysed by UDPglucose--hexose-1-phosphate uridylyltransferase: FOMMEDRAFT_138296.
4) UDP-alpha-D-galactose <=> UDP-glucose. UDP-glucose <=> UDP-alpha-D-galactose (R00291, EC 5.1.3.2). Catalysed by UDP-glucose 4-epimerase: FOMMEDRAFT_23605.

[Reaction sequence 30]
1) 3-Methyl-2-oxobutanoic acid + Acetyl-CoA <=> alpha-Isopropylmalate. alpha-Isopropylmalate + CoA <=> Acetyl-CoA + 3-Methyl-2-oxobutanoic acid + H2O (R01213, EC 2.3.3.13). Catalysed by 2-isopropylmalate synthase: FOMMEDRAFT_157469.
2) alpha-Isopropylmalate => (2R,3S)-3-Isopropylmalate. alpha-Isopropylmalate <=> 2-Isopropylmaleate + H2O (R03968, EC 4.2.1.33). Catalysed by 3-isopropylmalate dehydratase: FOMMEDRAFT_142649, FOMMEDRAFT_169383, FOMMEDRAFT_21650. Then: (2R,3S)-3-Isopropylmalate <=> 2-Isopropylmaleate + H2O (R04001, EC 4.2.1.33). Catalysed by 3-isopropylmalate dehydratase: FOMMEDRAFT_142649, FOMMEDRAFT_169383, FOMMEDRAFT_21650.
3) (2R,3S)-3-Isopropylmalate <=> 4-Methyl-2-oxopentanoate. (2R,3S)-3-Isopropylmalate + NAD+ <=> (2S)-2-Isopropyl-3-oxosuccinate + NADH + H+ (R04426, EC 1.1.1.85). Catalysed by 3-isopropylmalate dehydrogenase: FOMMEDRAFT_147870. Then: 4-Methyl-2-oxopentanoate + CO2 <=> (2S)-2-Isopropyl-3-oxosuccinate (R01652). Non-enzymatic.

[Reaction sequence 31]
1) D-Fructose 6-phosphate <=> D-Glucosamine 6-phosphate. L-Glutamine + D-Fructose 6-phosphate <=> L-Glutamate + D-Glucosamine 6-phosphate (R00768, EC 2.6.1.16). Catalysed by glutamine---fructose-6-phosphate transaminase (isomerizing): FOMMEDRAFT_128423.
2) D-Glucosamine 6-phosphate <=> N-Acetyl-D-glucosamine 6-phosphate. Acetyl-CoA + D-Glucosamine 6-phosphate <=> CoA + N-Acetyl-D-glucosamine 6-phosphate (R02058, EC 2.3.1.4). Catalysed by glucosamine-phosphate N-acetyltransferase: FOMMEDRAFT_101242.
3) N-Acetyl-D-glucosamine 6-phosphate <=> N-Acetyl-alpha-D-glucosamine 1-phosphate (R08193, EC 5.4.2.3). Catalysed by phosphoacetylglucosamine mutase: FOMMEDRAFT_121613.
4) N-Acetyl-alpha-D-glucosamine 1-phosphate <=> UDP-N-acetyl-alpha-D-glucosamine. UTP + N-Acetyl-alpha-D-glucosamine 1-phosphate <=> Diphosphate + UDP-N-acetyl-alpha-D-glucosamine (R00416, EC 2.7.7.23). Catalysed by UDP-N-acetylglucosamine/UDP-N-acetylgalactosamine diphosphorylase: FOMMEDRAFT_31684.

[Reaction sequence 32]
1) Chorismate <=> Prephenate (R01715, EC 5.4.99.5). Catalysed by chorismate mutase: FOMMEDRAFT_114247.
2) Prephenate <=> 3-(4-Hydroxyphenyl)pyruvate. Prephenate + NADP+ <=> 3-(4-Hydroxyphenyl)pyruvate + CO2 + NADPH + H+ (R01730, EC 1.3.1.13). Catalysed by prephenate dehydrogenase (NADP+): FOMMEDRAFT_149722.
3) 3-(4-Hydroxyphenyl)pyruvate <=> L-Tyrosine. L-Tyrosine + 2-Oxoglutarate <=> 3-(4-Hydroxyphenyl)pyruvate + L-Glutamate (R00734, EC 2.6.1.1, 2.6.1.5, 2.6.1.57, 2.6.1.9). Catalysed by histidinol-phosphate aminotransferase: FOMMEDRAFT_118697; aromatic amino acid aminotransferase I / 2-aminoadipate transaminase: FOMMEDRAFT_169725, FOMMEDRAFT_61360; aspartate aminotransferase, cytoplasmic: FOMMEDRAFT_132275; aspartate aminotransferase, mitochondrial: FOMMEDRAFT_105655.

[Reaction sequence 33]
1) Dimethylallyl diphosphate + Isopentenyl diphosphate <=> Geranyl diphosphate. Dimethylallyl diphosphate + Isopentenyl diphosphate <=> Diphosphate + Geranyl diphosphate (R01658, EC 2.5.1.1). Catalysed by farnesyl diphosphate synthase: FOMMEDRAFT_95315; geranylgeranyl diphosphate synthase, type III: FOMMEDRAFT_164954.
2) Geranyl diphosphate + Isopentenyl diphosphate <=> trans,trans-Farnesyl diphosphate. Geranyl diphosphate + Isopentenyl diphosphate <=> Diphosphate + trans,trans-Farnesyl diphosphate (R02003, EC 2.5.1.10). Catalysed by farnesyl diphosphate synthase: FOMMEDRAFT_95315; geranylgeranyl diphosphate synthase, type III: FOMMEDRAFT_164954.
3) trans,trans-Farnesyl diphosphate + Isopentenyl diphosphate <=> Geranylgeranyl diphosphate. trans,trans-Farnesyl diphosphate + Isopentenyl diphosphate <=> Diphosphate + Geranylgeranyl diphosphate (R02061, EC 2.5.1.29). Catalysed by geranylgeranyl diphosphate synthase, type III: FOMMEDRAFT_164954.

[Reaction sequence 34]
1) Triacylglycerol <=> 1,2-Diacyl-sn-glycerol. Triacylglycerol + H2O <=> 1,2-Diacyl-sn-glycerol + Fatty acid (R02250, EC 3.1.1.3). Catalysed by triacylglycerol lipase: FOMMEDRAFT_120870, FOMMEDRAFT_171105; lipase ATG15: FOMMEDRAFT_104178, FOMMEDRAFT_119753, FOMMEDRAFT_77368.
2) 1,2-Diacyl-sn-glycerol <=> 1-Acylglycerol. 1,2-Diacyl-sn-glycerol + H2O <=> 1-Acylglycerol + Fatty acid (R02687, EC 3.1.1.3). Catalysed by triacylglycerol lipase: FOMMEDRAFT_120870, FOMMEDRAFT_171105; lipase ATG15: FOMMEDRAFT_104178, FOMMEDRAFT_119753, FOMMEDRAFT_77368.
3) 1-Acylglycerol <=> Glycerol. 1-Acylglycerol + H2O <=> Glycerol + Fatty acid (R01351, EC 3.1.1.23). Catalysed by acylglycerol lipase: FOMMEDRAFT_142803.

[Reaction sequence 35]
1) alpha-D-Glucose <=> alpha-D-Glucose 6-phosphate. Reaction R01786 (FOMMEDRAFT_168547, FOMMEDRAFT_21699), as in step 1 of reaction sequence 7.
2) alpha-D-Glucose 6-phosphate <=> D-Glucose 1-phosphate. D-Glucose 1-phosphate <=> alpha-D-Glucose 6-phosphate (R00959, EC 5.4.2.2). Catalysed by phosphoglucomutase: FOMMEDRAFT_127398.
3) D-Glucose 1-phosphate <=> UDP-glucose. UTP + D-Glucose 1-phosphate <=> Diphosphate + UDP-glucose (R00289, EC 2.7.7.9). Catalysed by UTP--glucose-1-phosphate uridylyltransferase: FOMMEDRAFT_156563.

[Reaction sequence 36]
1) Pectin <=> Pectate. Pectin + n H2O <=> n Methanol + Pectate (R02362, EC 3.1.1.11). Catalysed by pectinesterase: FOMMEDRAFT_167228, FOMMEDRAFT_187176.
2) Pectate <=> Digalacturonate. Pectate + H2O <=> Digalacturonate + Pectate (R02360, EC 3.2.1.15). Catalysed by polygalacturonase: FOMMEDRAFT_28644, FOMMEDRAFT_84384, FOMMEDRAFT_86090.
3) Digalacturonate <=> D-Galacturonate. Digalacturonate + H2O <=> 2 D-Galacturonate (R07413, EC 3.2.1.67). Catalysed by galacturan 1,4-alpha-galacturonidase: FOMMEDRAFT_106733, FOMMEDRAFT_143555, FOMMEDRAFT_164872, FOMMEDRAFT_168392, FOMMEDRAFT_187143, FOMMEDRAFT_187148, FOMMEDRAFT_187149.

This pathway is Metabolic pathways - Fomitiporia mediterranea.
KEGG pathway fme01100
